Cardiolipin Biosynthesis CL(a-13:0/14:0/18:0/18:0) (SMP0230604)

Organism: Homo sapiens
Category: Metabolite Pathway / Metabolic

Description
Cardiolipin (CL) is an important component of the inner mitochondrial membrane where it constitutes about 20% of the total lipid composition. It is essential for the optimal function of numerous enzymes that are involved in mitochondrial energy metabolism (Wikipedia). Cardiolipin biosynthesis occurs mainly in the mitochondria, but there also exists an alternative synthesis route for CDP-diacylglycerol that takes place in the endoplasmic reticulum. This second route may supplement this pathway. All membrane-localized enzymes are coloured dark green in the image. First, dihydroxyacetone phosphate (or glycerone phosphate) from glycolysis is used by the cytosolic enzyme glycerol-3-phosphate dehydrogenase [NAD(+)] to synthesize sn-glycerol 3-phosphate. Second, the mitochondrial outer membrane enzyme glycerol-3-phosphate acyltransferase esterifies an acyl-group to the sn-1 position of sn-glycerol 3-phosphate to form 1-acyl-sn-glycerol 3-phosphate (lysophosphatidic acid or LPA). Third, the enzyme 1-acyl-sn-glycerol-3-phosphate acyltransferase converts LPA into phosphatidic acid (PA or 1,2-diacyl-sn-glycerol 3-phosphate) by esterifying an acyl-group to the sn-2 position of the glycerol backbone. PA is then transferred to the inner mitochondrial membrane to continue cardiolipin synthesis. Fourth, magnesium-dependent phosphatidate cytidylyltransferase catalyzes the conversion of PA into CDP-diacylglycerol. Fifth, CDP-diacylglycerol--glycerol-3-phosphate 3-phosphatidyltransferase synthesizes phosphatidylglycerophosphate (PGP). Sixth, phosphatidylglycerophosphatase and protein-tyrosine phosphatase dephosphorylates PGP to form phosphatidylglycerol (PG). Last, cardiolipin synthase catalyzes the synthesis of cardiolipin by transferring a phosphatidyl group from a second CDP-diacylglycerol to PG. It requires a divalent metal cation cofactor.

Proteins
Glycerol-3-phosphate dehydrogenase [NAD(+)], cytoplasmic (GPD1, P21695); 1-Acyl-sn-glycerol-3-phosphate acyltransferase epsilon (AGPAT5, Q9NUQ2); Phosphatidate cytidylyltransferase 2 (CDS2, O95674); CDP-diacylglycerol--glycerol-3-phosphate 3-phosphatidyltransferase, mitochondrial (PGS1, Q32NB8); Phosphatidylglycerophosphatase and protein-tyrosine phosphatase 1 (PTPMT1, Q8WUK0); Cardiolipin synthase (CRLS1, Q9UJA2); Glycerol-3-phosphate acyltransferase

Genes in the diagram
GPAM

Metabolites
Anteisotridecanoyl-CoA; CDP-DG(18:0/18:0); Coenzyme A; Cytidine monophosphate; Cytidine triphosphate; Dihydroxyacetone phosphate; Glycerol 3-phosphate; Hydrogen Ion; LysoPA(a-13:0/0:0); NAD; NADH; PG(16:0/16:0); Phosphate; Pyrophosphate; Tetradecanoyl-CoA ; Water

Reactions among these elements
1. Dihydroxyacetone phosphate + NADH => Glycerol 3-phosphate + NAD; catalysed by Glycerol-3-phosphate dehydrogenase [NAD(+)], cytoplasmic (GPD1)
2. Anteisotridecanoyl-CoA + Glycerol 3-phosphate => Coenzyme A + LysoPA(a-13:0/0:0); catalysed by Glycerol-3-phosphate acyltransferase (GPAM)

References
PMID 16678169, PMID 21173190, PMID 22409430, PMID 18238778, PMID 16460752, PMID 24549054, PMID 7772607, PMID 14702039, PMID 17974005